1048264.3 (emmamglass/PATHGENN): Vitamin B6 metabolism
Organism: Streptococcus pyogenes HKU QMH11M0907901
5 reactions and 3 genes.
The model file names no subsystems; reactions are grouped by the subsystem or pathway that their identifiers have in BiGG, VMH, KEGG or MetaCyc, so a group may be only a fragment of its pathway.
Gene identifiers with a prefix, such as spy:SPy_1900, appear to be sequence matches in KEGG and can belong to other species.

- Pyridoxal + ATP ⇌ Pyridoxal phosphate + ADP + H+ in the cytosol. Rxnbwi-11.D (EC 2.7.1.35), encoded by spy:SPy_1900 or sph:MGAS10270_Spy1037.
- Pyridoxol + ATP ⇌ Pyridoxine phosphate + ADP + H+ in the cytosol. 2.7.1.35 (Plastidal) (EC 2.7.1.-), encoded by spy:SPy_1900 or sph:MGAS10270_Spy1037.
- PM + ATP ⇌ Pyridoxamine phosphate + ADP + H+ in the cytosol. 2.7.1.35 (Plastidal), encoded by spy:SPy_1900 or sph:MGAS10270_Spy1037.
- 4-(Phosphonooxy)-threonine + NAD ⇌ 2-Amino-3-oxo-4-phosphonooxybutyrate + NADH + H+ in the cytosol. NAD-dependent threonine 4-phosphate dehydrogenase (EC 1.1.1.262), encoded by rhj:HZY79_12550.
- H+ + 2-Amino-3-oxo-4-phosphonooxybutyrate → 3-Amino-2-oxopropyl phosphate + CO2 in the cytosol. rxn05116, encoded by rhj:HZY79_12550.